Valine, leucine, and isoleucine metabolism in Acidithiobacillus ferrooxidans
Subsystem of Acidithiobacillus ferrooxidans (Wenelen) (mathomics/ecosystem), a genome-scale metabolic model of Acidithiobacillus ferrooxidans. It holds 13 reactions and 12 genes.
The model file names no subsystems; reactions are grouped by the subsystem or pathway that their identifiers have in BiGG, VMH, KEGG or MetaCyc, so a group may be only a fragment of its pathway.

- wen_L-Threonine → wen_NH4 + wen_2-Oxobutyrate in the cytosol. wen_L-threonine deaminase (EC 4.3.1.19), encoded by brl001f_2841.
- wen_h + wen_Pyruvate + wen_2-Oxobutyrate → wen_CO2 + wen_S-2-aceto-2-hydroxybutanoate in the cytosol. wen_2-aceto-2-hydroxybutanoate synthase (EC 2.2.1.6), encoded by brl001f_2819 and brl001f_2818.
- wen_h + wen_NADPH + wen_S-2-aceto-2-hydroxybutanoate ⇌ wen_NADP + wen_R-2,3-dihydroxy-3-methylpentanoate in the cytosol. wen_ketol-acid reductoisomerase (2-Acetolactate) (EC 1.1.1.86), encoded by brl001f_2817.
- wen_R-2,3-dihydroxy-3-methylpentanoate ⇌ wen_H2O + wen_Ketoisoleucine in the cytosol. wen_Dihydroxy-acid dehydratase (2,3-dihydroxy-3-methylpentanoate) (EC 4.2.1.9), encoded by brl001f_2026 or brl001f_2895.
- wen_2-Oxoglutarate + wen_L-Isoleucine ⇌ wen_L-Glutamate + wen_Ketoisoleucine in the cytosol. wen_isoleucine transaminase (EC 2.6.1.42), encoded by brl001f_2994.
- wen_2-Oxoglutarate + wen_L-Leucine ⇌ wen_L-Glutamate + wen_4-Methyl-2-oxopentanoate in the cytosol. wen_leucine transaminase (EC 2.6.1.42, 2.6.1.6, 2.6.1.67), encoded by brl001f_2994.
- wen_h + wen_2S-2-Isopropyl-3-oxosuccinate ⇌ wen_CO2 + wen_4-Methyl-2-oxopentanoate in the cytosol. wen_2-Oxo-4-methyl-3-carboxypentanoate decarboxylation (spontaneous) (EC 1.1.1.85), no gene assigned.
- wen_H2O + wen_Acetyl-CoA + wen_3-Methyl-2-oxobutanoate → wen_h + wen_CoA + wen_3-Carboxy-3-hydroxy-4-methylpentanoate in the cytosol. wen_2-isopropylmalate synthase (EC 2.3.3.13), encoded by brl001f_1289 and brl001f_520.
- wen_3-Carboxy-3-hydroxy-4-methylpentanoate ⇌ wen_3-Isopropylmalate in the cytosol. wen_3-isopropylmalate dehydratase (EC 4.2.1.33), encoded by brl001f_2930 and brl001f_2929.
- wen_NAD + wen_3-Isopropylmalate → wen_h + wen_NADH + wen_2S-2-Isopropyl-3-oxosuccinate in the cytosol. wen_3-isopropylmalate dehydrogenase (EC 1.1.1.85), encoded by brl001f_587.
- wen_h + 2 wen_Pyruvate → wen_S-2-acetolactate + wen_CO2 in the cytosol. wen_acetolactate synthase (EC 2.2.1.6), encoded by brl001f_2819 and brl001f_2818.
- wen_NADP + wen_R-2,3-Dihydroxy-3-methylbutanoate ⇌ wen_h + wen_S-2-acetolactate + wen_NADPH in the cytosol. wen_ketol-acid reductoisomerase (2,3-dihydroxy-3-methylbutanoate) (EC 1.1.1.383, 1.1.1.86), encoded by brl001f_2817.
- wen_R-2,3-Dihydroxy-3-methylbutanoate → wen_H2O + wen_3-Methyl-2-oxobutanoate in the cytosol. wen_dihydroxy-acid dehydratase (2,3-dihydroxy-3-methylbutanoate) (EC 4.2.1.9), encoded by brl001f_2026 and brl001f_2895.